Transport, ABC system in an organism or community that the file does not name
Subsystem of AA4 (Toepfer-Lab/C7-maize-syncom), a genome-scale metabolic model of an organism or community that the file does not name. It holds 8 reactions and 20 genes.
The model file names no subsystems; reactions are grouped by the subsystem or pathway that their identifiers have in BiGG, VMH, KEGG or MetaCyc, so a group may be only a fragment of its pathway.

- 4-Aminobutanoate [periplasm] + ATP [cytosol] + H2O [cytosol] => 4-Aminobutanoate [cytosol] + ADP [cytosol] + H+ [cytosol] + Phosphate [cytosol]. GABA transport via ABC system  periplasm, encoded by WP_014169870.1.
- L-alanine-L-glutamate [periplasm] + ATP [cytosol] + H2O [cytosol] => L-alanine-L-glutamate [cytosol] + ADP [cytosol] + H+ [cytosol] + Phosphate [cytosol]. L Alaninylglutamate  LalaLglu  transport via ABC system  periplasm, encoded by (WP_020882795.1 and WP_032681617.1 and WP_063156370.1 and WP_079231384.1) or (WP_020882795.1 and WP_032681617.1 and WP_063156370.1 and WP_079231356.1 and WP_079231384.1).
- ATP [cytosol] + H2O [cytosol] + D-Lysine [periplasm] => ADP [cytosol] + H+ [cytosol] + D-Lysine [cytosol] + Phosphate [cytosol]. D lysine transport via ABC system  periplasm, encoded by WP_020884737.1 or WP_079231124.1 or (WP_014169471.1 and WP_025204230.1).
- ATP [cytosol] + Glycylglycine [periplasm] + H2O [cytosol] => ADP [cytosol] + Glycylglycine [cytosol] + H+ [cytosol] + Phosphate [cytosol]. L Glycinilglycine  Gly Gly  transport via ABC system  periplasm, encoded by (WP_020882795.1 and WP_032681617.1 and WP_063156370.1 and WP_079231384.1) or (WP_020882795.1 and WP_032681617.1 and WP_063156370.1 and WP_079231356.1 and WP_079231384.1).
- ATP [cytosol] + H2O [cytosol] + Phenylacetaldehyde [periplasm] => ADP [cytosol] + H+ [cytosol] + Phenylacetaldehyde [cytosol] + Phosphate [cytosol]. Phenylacetaldehyde transport via ABC system  periplasm, encoded by WP_047356649.1.
- ATP [cytosol] + H2O [cytosol] + Phenethylamine [periplasm] => ADP [cytosol] + H+ [cytosol] + Phenethylamine [cytosol] + Phosphate [cytosol]. Phenyl ethylamine transport via ABC system  periplasm, encoded by WP_047356649.1.
- ATP [cytosol] + H2O [cytosol] + Siroheme [periplasm] => ADP [cytosol] + H+ [cytosol] + Phosphate [cytosol] + Siroheme [cytosol]. Siroheme transport via ABC system  periplasm to cytosol, encoded by WP_020884394.1 and WP_079231136.1 and WP_079231137.1.
- ATP [cytosol] + H2O [cytosol] + Urea [periplasm] => ADP [cytosol] + H+ [cytosol] + Phosphate [cytosol] + Urea [cytosol]. Urea transport via ABC system (periplasm), encoded by WP_014169219.1 or (WP_020884163.1 and WP_020884166.1 and WP_032678138.1 and WP_079231039.1 and WP_079231040.1).

Genes: WP_014169870.1, WP_020882795.1, WP_032681617.1, WP_063156370.1, WP_079231384.1, WP_079231356.1, WP_020884737.1, WP_079231124.1, WP_014169471.1, WP_025204230.1, WP_047356649.1, WP_020884394.1, WP_079231136.1, WP_079231137.1, WP_014169219.1, WP_020884163.1, WP_020884166.1, WP_032678138.1, WP_079231039.1, WP_079231040.1